D-galactosamine and N-acetyl-D-galactosamine degradation in an organism or community that the file does not name
Subsystem of Oscillatoria-nigro-viridis (paromita98/RECONSTRUCTION-OF-GENOME-SCALE-METABOLIC-MODEL), a genome-scale metabolic model of an organism or community that the file does not name. It holds 5 reactions and 2 genes.

reaction | equation | compartment | EC | gene rule | PMID
rxn01484_c0: N-Acetyl-D-glucosamine-6-phosphate amidohydrolase | H2O + N-Acetyl-D-glucosamine 6-phosphate -> Acetate + D-Glucosamine phosphate | cytosol | 3.5.1.25, 3.5.1.80 | - | -
rxn03504_c0: N-Acetyl-D-galactosamine 6-phosphate amidohydrolase | H2O + N-Acetyl-D-galactosamine 6-phosphate <-> Acetate + D-Galactosamine 6-phosphate | cytosol | 3.5.1.25, 3.5.1.80 | - | -
rxn11877_c0: rxn11877 | H2O + D-Galactosamine 6-phosphate -> H+ + NH3 + D-Tagatose 6-phosphate | cytosol | 5.3.1.- | - | -
rxn02314_c0: ATP:D-tagatose-6-phosphate 1-phosphotransferase | ATP + D-Tagatose 6-phosphate -> H+ + ADP + D-Tagatose 1,6-biphosphate | cytosol | 2.7.1.11 | NC_019729_1_6357346_6356273 | -
rxn00787_c0: D-tagatose 1,6-bisphosphate D-glyceraldehyde-3-phosphate-lyase (glycerone-phosphate-forming) | D-Tagatose 1,6-biphosphate <-> Glycerone-phosphate + Glyceraldehyde3-phosphate | cytosol | 4.1.2.40 | NC_019729_1_1438613_1439449 | -